One subsystem of Model Exported from COBRA Toolbox (emilpaulitz/PCM), a genome-scale metabolic model of Arabidopsis thaliana: 10 reactions and 11 genes.

1. 6-Phosphogluconolactonase, EC 3.1.1.31
   H2O, water + Glucono-delta-lactone-6-phosphate -> H+, proton + 6-Phospho-D-gluconate  (chloroplast)
   Genes: LOC107768136 or LOC107827206

2. ATP:D-fructose-6-phosphate 1-phosphotransferase, EC 2.7.1.11
   Adenosine 5-triphosphate + H+, proton + D-Fructose 6-phosphate -> Adenosine 5-diphosphate + Fructose 1,6-bisphosphate  (chloroplast)
   Genes: LOC107776410 or LOC107800470 or LOC107810931 or lcl_NW_015932684.1_prot_XP_016479126.1_70704

3. D-Ribose 1,5-phosphomutase, EC 5.4.2.2
   alpha-D-Ribose 1-phosphate <-> 2 H+, proton + D-Ribose 5-phosphate  (chloroplast)
   Genes: PGM [At5g51820]

4. 6PG dehydrogenase, EC 1.1.1.44
   NAD+ + 6-Phospho-D-gluconate <-> NADH + CO2, carbon dioxide + Ribulose 5-phosphate  (chloroplast)
   Genes: lcl_NW_015902459.1_prot_XP_016452492.1_46726 or lcl_NW_015919670.1_prot_XP_016468858.1_61454

5. 6PG dehydrogenase, EC 1.1.1.44
   NADP+ + 6-Phospho-D-gluconate <-> NADPH + CO2, carbon dioxide + Ribulose 5-phosphate  (chloroplast)
   Genes: lcl_NW_015902459.1_prot_XP_016452492.1_46726 or lcl_NW_015919670.1_prot_XP_016468858.1_61454

6. D-glyceraldehyde 3-phosphate:NADP+ oxidoreductase, EC 1.2.1.9, 1.2.1.90
   H2O, water + NADP+ + Glyceraldehyde 3-phosphate -> NADPH + 2 H+, proton + 3-Phosphoglycerate  (chloroplast)
   Note: Imported from aragem model, gpr from Uniprot

7. beta-D-glucose:NAD+ 1-oxoreductase, EC 1.1.1.47
   NAD+ + beta-D-Glucose -> NADH + H+, proton + D-Glucono-1,5-lactone  (chloroplast)
   Genes: GRMZM2G177077_T01.CDS
   Note: Evidence and GPR from Uniprot or BRENDA

8. D-glucono-1,5-lactone lactonohydrolase, EC 3.1.1.17
   H2O, water + D-Glucono-1,5-lactone -> D-Gluconic acid  (chloroplast)
   Note: Evidence and GPR from Uniprot or BRENDA

9. ATP:D-gluconate 6-phosphotransferase, EC 2.7.1.12
   Adenosine 5-triphosphate + D-Gluconic acid -> Adenosine 5-diphosphate + 2 H+, proton + 6-Phospho-D-gluconate  (chloroplast)
   Genes: Potri.019G048200
   Note: Evidence and GPR from Uniprot or BRENDA

10. beta-D-glucose:NADP+ 1-oxoreductase, EC 1.1.1.47
   NADP+ + beta-D-Glucose -> NADPH + H+, proton + D-Glucono-1,5-lactone  (chloroplast)
   Genes: GRMZM2G177077_T01.CDS
   Note: Evidence and GPR from Uniprot or BRENDA

Genes: LOC107776410, LOC107800470, LOC107810931, lcl_NW_015932684.1_prot_XP_016479126.1_70704, lcl_NW_015902459.1_prot_XP_016452492.1_46726, lcl_NW_015919670.1_prot_XP_016468858.1_61454, LOC107768136, LOC107827206, PGM, GRMZM2G177077_T01.CDS, Potri.019G048200

Subsystem: Pentose phosphate pathway